AGORA 1.03 Trabulsiella guamensis ATCC 49490: NAD metabolism
Organism: Trabulsiella guamensis ATCC 49490
20 reactions and 18 genes.

1. L-aspartate oxidase (ASPO1), EC 1.4.3.16, 1.4.3.2
   L-aspartate(1-) + H2O + O2 → Hydrogen peroxide + Ammonium + Oxaloacetate  (cytosol)
   Genes: g.244739.CDS.2514

2. L-aspartate oxidase (ASPO5), EC 1.5.99
   L-aspartate(1-) + Fumarate → H+ + Iminoaspartate + Succinate  (cytosol)

3. quinolinate synthase (QULNS), EC 2.5.1.72
   Dihydroxyacetone phosphate + Iminoaspartate → 2 H2O + phosphate + quinolinate(2-)  (cytosol)
   Genes: g.244739.CDS.3820

4. Nicotinate-Nucleotide Diphosphorylase (Carboxylating) (NNDPR), EC 2.4.2.19
   2 H+ + 5-Phospho-alpha-D-ribose 1-diphosphate + quinolinate(2-) → CO2 + Nicotinate D-ribonucleotide + Diphosphate  (cytosol)
   Genes: g.244739.CDS.1915

5. Nicotinate-Nucleotide Adenylyltransferase (NNATr), EC 2.7.7.1, 2.7.7.18
   ATP + H+ + Nicotinate D-ribonucleotide → Deamino-NAD+ + Diphosphate  (cytosol)
   Genes: g.244739.CDS.3496 or g.244739.CDS.3496

6. NAD synthase (nh3) (NADS1), EC 6.3.1.5, 6.3.5.1
   ATP + Deamino-NAD+ + Ammonium → AMP + H+ + NAD+ + Diphosphate  (cytosol)
   Genes: g.244739.CDS.321

7. NAD Synthase (Glutamine-Hydrolysing) (NADS2), EC 6.3.5.1
   ATP + Deamino-NAD+ + L-glutamine + H2O → AMP + L-glutamate(1-) + H+ + NAD+ + Diphosphate  (cytosol)

8. Nicotinate-nucleotide dimethylbenzimidazole phosphoribosyltransferase (NNDMBRT), EC 2.4.2.21
   5,6-Dimethylbenzimidazole + Nicotinate D-ribonucleotide → N1-(5-Phospho-alpha-D-ribosyl)-5,6-dimethylbenzimidazole + H+ + Nicotinate  (cytosol)
   Genes: g.244739.CDS.4460

9. NAPRTase (NAPRT), EC 2.4.2.11
   H+ + Nicotinate + 5-Phospho-alpha-D-ribose 1-diphosphate → Nicotinate D-ribonucleotide + Diphosphate  (cytosol)
   Genes: g.244739.CDS.1730

10. Nicotinate D-Ribonucleotide Phosphohydrolase (NT5C), EC 3.1.3.-, 3.1.3.5
   H2O + Nicotinate D-ribonucleotide → Nicotinate D-ribonucleoside + phosphate  (cytosol)
   Genes: g.244739.CDS.1731

11. nucleotide phosphatase (NP1_r), EC 2.4.2.1
   H+ + Nicotinate + alpha-D-Ribose 1-phosphate ⇌ Nicotinate D-ribonucleoside + phosphate  (cytosol)
   Genes: g.244739.CDS.2200 or g.244739.CDS.990

12. L-aspartate oxidase (ASPO6), EC 1.4.3.16
   L-aspartate(1-) + O2 → Hydrogen peroxide + H+ + Iminoaspartate  (cytosol)
   Genes: g.244739.CDS.2514

13. NAD Kinase (NADK), EC 2.7.1.23
   ATP + NAD+ → ADP + H+ + NADP+  (cytosol)
   Genes: g.244739.CDS.2705

14. NAD kinase (dTTP) (NADK2), EC 2.7.1.23
   dTTP + NAD+ → dTDP + H+ + NADP+  (cytosol)
   Genes: g.244739.CDS.2705

15. nicotinamide-nucleotide adenylyltransferase (NMNAT), EC 2.7.7.1, 2.7.7.18
   ATP + H+ + NMN → NAD+ + Diphosphate  (cytosol)
   Genes: g.244739.CDS.1798 or g.244739.CDS.3496

16. NMN phosphatase (NMNPH)
   ADP + H+ + NMN → ATP + N-Ribosylnicotinamide  (cytosol)
   Genes: g.244739.CDS.1798 or g.244739.CDS.1289

17. Purine-Nucleoside Phosphorylase (PNP), EC 2.4.2, 2.4.2.1
   phosphate + N-Ribosylnicotinamide ⇌ H+ + Nicotinamide + alpha-D-Ribose 1-phosphate  (cytosol)
   Genes: (g.244739.CDS.2200 or g.244739.CDS.990) or g.244739.CDS.3416

18. nicotinamidase (NNAM), EC 3.5.1.19
   H2O + Nicotinamide → Nicotinate + Ammonium  (cytosol)
   Genes: g.244739.CDS.832

19. NAD(P) transhydrogenase (B-specific) (THD1)
   NAD+ + NADPH ⇌ NADH + NADP+  (cytosol)
   Genes: g.244739.CDS.3145 or g.244739.CDS.860 or g.244739.CDS.461

20. NAD(P) transhydrogenase (THD2), EC 1.6.1.1
   2 H+ [extracellular space] + NADH [cytosol] + NADP+ [cytosol] → 2 H+ [cytosol] + NAD+ [cytosol] + NADPH [cytosol]
   Genes: (g.244739.CDS.461 and g.244739.CDS.860) or g.244739.CDS.3145